One subsystem of Burkholderia.gladioli_17_model (LanCong07/maize), a genome-scale metabolic model of Burkholderia gladioli: 6 reactions and 5 genes.
The model file names no subsystems; reactions are grouped by the subsystem or pathway that their identifiers have in BiGG, VMH, KEGG or MetaCyc, so a group may be only a fragment of its pathway.

- 2 ATP + L-Glutamine + H2O + Bicarbonate -> 2 ADP + Carbamoyl phosphate + L-Glutamate + 2 H+ + Phosphate in the cytosol. Carbamoyl-phosphate synthase (glutamine-hydrolysing) (EC 6.3.5.5), encoded by bin2_SPAdes_re_assembly_contigs_fa_6.
- FAD + L-Proline -> 1-Pyrroline-5-carboxylate + FADH2 + H+ in the cytosol. Proline dehydrogenase (EC 1.5.-.-, 1.5.99.8), encoded by bin2_SPAdes_re_assembly_contigs_fa_1.
- 1-Pyrroline-5-carboxylate + 2 H2O + NAD+ -> L-Glutamate + H+ + NADH in the cytosol. 1-pyrroline-5-carboxylate dehydrogenase (EC 1.2.1.88, 1.5.1.12), encoded by bin2_SPAdes_re_assembly_contigs_fa_1.
- L-Proline + Ubiquinone-8 -> 1-Pyrroline-5-carboxylate + H+ + Ubiquinol-8 in the cytosol. Proline dehydrogenase (q8), encoded by bin2_SPAdes_re_assembly_contigs_fa_1.
- H2O + NAD+ + Succinic semialdehyde -> 2 H+ + NADH + Succinate in the cytosol. Succinate-semialdehyde dehydrogenase (NAD) (EC 1.2.1.16, 1.2.1.24), encoded by bin2_SPAdes_re_assembly_contigs_fa_25 or bin2_SPAdes_re_assembly_contigs_fa_89.
- H2O + NADP+ + Succinic semialdehyde -> 2 H+ + NADPH + Succinate in the cytosol. Succinate-semialdehyde dehydrogenase (NADP) (EC 1.2.1.16, 1.2.1.79), encoded by bin2_SPAdes_re_assembly_contigs_fa_20 or bin2_SPAdes_re_assembly_contigs_fa_25 or bin2_SPAdes_re_assembly_contigs_fa_89.

Genes: bin2_SPAdes_re_assembly_contigs_fa_6, bin2_SPAdes_re_assembly_contigs_fa_1, bin2_SPAdes_re_assembly_contigs_fa_25, bin2_SPAdes_re_assembly_contigs_fa_89, bin2_SPAdes_re_assembly_contigs_fa_20

Subsystem: Arginine and proline metabolism